Cardiolipin Biosynthesis CL(11:0/a-15:0/i-18:0/24:0) (SMP0260747)

Organism: Mus musculus
Category: Metabolite Pathway / Metabolic

Description:
Cardiolipin (CL) is an important component of the inner mitochondrial membrane where it constitutes about 20% of the total lipid composition. It is essential for the optimal function of numerous enzymes that are involved in mitochondrial energy metabolism (Wikipedia). Cardiolipin biosynthesis occurs mainly in the mitochondria, but there also exists an alternative synthesis route for CDP-diacylglycerol that takes place in the endoplasmic reticulum. This second route may supplement this pathway. All membrane-localized enzymes are coloured dark green in the image. First, dihydroxyacetone phosphate (or glycerone phosphate) from glycolysis is used by the cytosolic enzyme glycerol-3-phosphate dehydrogenase [NAD(+)] to synthesize sn-glycerol 3-phosphate. Second, the mitochondrial outer membrane enzyme glycerol-3-phosphate acyltransferase esterifies an acyl-group to the sn-1 position of sn-glycerol 3-phosphate to form 1-acyl-sn-glycerol 3-phosphate (lysophosphatidic acid or LPA). Third, the enzyme 1-acyl-sn-glycerol-3-phosphate acyltransferase converts LPA into phosphatidic acid (PA or 1,2-diacyl-sn-glycerol 3-phosphate) by esterifying an acyl-group to the sn-2 position of the glycerol backbone. PA is then transferred to the inner mitochondrial membrane to continue cardiolipin synthesis. Fourth, magnesium-dependent phosphatidate cytidylyltransferase catalyzes the conversion of PA into CDP-diacylglycerol. Fifth, CDP-diacylglycerol--glycerol-3-phosphate 3-phosphatidyltransferase synthesizes phosphatidylglycerophosphate (PGP). Sixth, phosphatidylglycerophosphatase and protein-tyrosine phosphatase dephosphorylates PGP to form phosphatidylglycerol (PG). Last, cardiolipin synthase catalyzes the synthesis of cardiolipin by transferring a phosphatidyl group from a second CDP-diacylglycerol to PG. It requires a divalent metal cation cofactor.

References:
PMID 3027100, PMID 3755721, PMID 3015943, PMID 1721057, PMID 16682971, PMID 16141072